Carbon fixation in photosynthetic organisms - Halomonas sp. M1
KEGG pathway hamz00710
Organism: Halomonas sp. M1 (Prokaryotes > Bacteria > other Gammaproteobacteria > Halomonas)
Genes are placed on KEGG's reference pathway by orthology. The organism may not use every step.
Only part of this genome's gene assignments is listed here.
Class: Metabolism > Energy metabolism

## Reductive pentose phosphate cycle (Calvin cycle) (module M00165, partly present)
1. CO2 + D-Ribulose 1,5-bisphosphate => 3-Phospho-D-glycerate. Reaction R00024.
2. 3-Phospho-D-glycerate => 3-Phospho-D-glyceroyl phosphate. Reaction R01512.
3. 3-Phospho-D-glyceroyl phosphate => D-Glyceraldehyde 3-phosphate. D-Glyceraldehyde 3-phosphate + Orthophosphate + NAD+ <=> 3-Phospho-D-glyceroyl phosphate + NADH + H+ (R01061, EC 1.2.1.12). Catalysed by glyceraldehyde 3-phosphate dehydrogenase (phosphorylating): P8S55_00855.
4. D-Glyceraldehyde 3-phosphate <=> Glycerone phosphate (R01015, EC 5.3.1.1). Catalysed by triosephosphate isomerase (TIM): tpiA (P8S55_13030).
5. D-Glyceraldehyde 3-phosphate + Glycerone phosphate => D-Fructose 1,6-bisphosphate. D-Fructose 1,6-bisphosphate <=> Glycerone phosphate + D-Glyceraldehyde 3-phosphate (R01068, EC 4.1.2.13). Catalysed by fructose-bisphosphate aldolase, class II: fba (P8S55_11590).
6. D-Fructose 1,6-bisphosphate => D-Fructose 6-phosphate. Reaction R00762.
7. D-Fructose 6-phosphate + D-Glyceraldehyde 3-phosphate <=> D-Erythrose 4-phosphate + D-Xylulose 5-phosphate (R01067, EC 2.2.1.1). Catalysed by transketolase: tkt (P8S55_11615).
8. D-Erythrose 4-phosphate + Glycerone phosphate => Sedoheptulose 1,7-bisphosphate. Sedoheptulose 1,7-bisphosphate <=> Glycerone phosphate + D-Erythrose 4-phosphate (R01829, EC 4.1.2.13). Catalysed by fructose-bisphosphate aldolase, class II: fba.
9. From the product of step 7: D-Erythrose 4-phosphate + D-Fructose 6-phosphate => Sedoheptulose 7-phosphate + D-Glyceraldehyde 3-phosphate. Sedoheptulose 7-phosphate + D-Glyceraldehyde 3-phosphate <=> D-Erythrose 4-phosphate + D-Fructose 6-phosphate (R08575, EC 2.2.1.2). Catalysed by transaldolase: tal (P8S55_17060).
10. From the product of step 8: Sedoheptulose 1,7-bisphosphate => Sedoheptulose 7-phosphate. Reaction R01845.
11. Sedoheptulose 7-phosphate + D-Glyceraldehyde 3-phosphate <=> D-Ribose 5-phosphate + D-Xylulose 5-phosphate (R01641, EC 2.2.1.1). Catalysed by transketolase: tkt.
12. D-Ribose 5-phosphate <=> D-Ribulose 5-phosphate (R01056, EC 5.3.1.6). Catalysed by ribose 5-phosphate isomerase A: rpiA (P8S55_11445).
13. From the product of step 11: D-Xylulose 5-phosphate => D-Ribulose 5-phosphate. D-Ribulose 5-phosphate <=> D-Xylulose 5-phosphate (R01529, EC 5.1.3.1). Catalysed by ribulose-phosphate 3-epimerase: rpe (P8S55_05140).
14. D-Ribulose 5-phosphate => D-Ribulose 1,5-bisphosphate. Reaction R01523.

## Further reactions
- Phosphoenolpyruvate => Oxaloacetate. Orthophosphate + Oxaloacetate <=> H2O + Phosphoenolpyruvate + CO2 (R00345, EC 4.1.1.31). Catalysed by phosphoenolpyruvate carboxylase: ppc (P8S55_03545).
